AGORA2 Helicobacter pylori Hp H 6: Pyruvate metabolism
Organism: Helicobacter pylori Hp H 6
7 reactions and 13 genes.
Reactions are grouped by the subsystem they have in other AGORA2 strains.

1. Acetyl-CoA:carbon-dioxide ligase (ADP-forming) (ACCOACL), EC 6.4.1.2
   Acetyl-CoA + Carboxybiotin-carboxyl-carrier protein → Holocarboxylase (biotin covalent bound to Lys residue of apoC) + Malonyl-CoA  (cytoplasm)
   Genes: AYS12_RS05090 and AYS12_RS03090

2. Acyl-CoA hydrolase (ACOAH)
   Acyl coenzyme A + H2O ⇌ R total + CoA + 2 H+  (cytoplasm)
   Genes: AYS12_RS04775

3. (R)-Acetoin racemase (ACTNR)
   (R)-Acetoin ⇌ (S)-Acetoin  (cytoplasm)
   Genes: AYS12_RS07960 or WP_000861502.1

4. (S)-alpha-hydroxyglutarate dehydrogenase (AHGDH)
   NAD+ + (S)-2-Hydroxyglutarate ⇌ 2-Oxoglutarate + H+ + NADH  (cytoplasm)
   Genes: WP_000285153.1

5. alcohol dehydrogenase (glycerol) (ALCD19), EC 1.1.1.1
   D-Glyceraldehyde + H+ + NADH ⇌ Glycerol + NAD+  (cytoplasm)
   Genes: AYS12_RS05880 or AYS12_RS07905

6. Pyruvate-flavodoxin oxidoreductase (EC 1.2.7.-) (POR4), EC 1.2.7.1
   Acetyl-CoA + CO2 + Reduced ferredoxin ⇌ CoA + Oxidized ferredoxin + H+ + Pyruvate  (cytoplasm)
   Genes: AYS12_RS05905 or AYS12_RS05920 or AYS12_RS05915 or AYS12_RS05910

7. 2-aceto-2-hydroxybutanoate synthase (ACHBS), EC 2.2.1.6
   2-Oxobutanoate + H+ + Pyruvate → (S)-2-Aceto-2-hydroxybutanoate + CO2  (cytoplasm)
   Genes: WP_001232607.1

Genes: AYS12_RS05090, AYS12_RS03090, WP_001232607.1, AYS12_RS04775, AYS12_RS07960, WP_000861502.1, WP_000285153.1, AYS12_RS05880, AYS12_RS07905, AYS12_RS05905, AYS12_RS05920, AYS12_RS05915, AYS12_RS05910